One subsystem of Path2Models BMID000000141324, a genome-scale metabolic model of Salmonella paratyphi A (strain AKU_12601): 2 reactions and 2 genes.
The model assigns no subsystems; reactions are grouped by the KEGG pathway of their KEGG reaction, so a group may be only a fragment of its pathway. Arrows are two-way because the pipeline did not curate directions.

reaction | equation | compartment | EC | gene rule | PMID
retinol:NAD+ oxidoreductase | H(+) + NADH(2-) + retinal ⇌ all-trans-retinol + NAD(+) | intracellular | 1.1.1.1, 1.1.1.105 | SSPA1209 or SSPA3615 | -
retinol: NADP+ oxidoreductase | H(+) + retinal + NADPH ⇌ all-trans-retinol + NADP(+) | intracellular | 1.1.1.-, 1.1.1.105, 1.1.1.300 | SSPA1209 or SSPA3615 | -

Genes: SSPA1209, SSPA3615

Subsystem: Retinol metabolism